A KEGG organism pathway
Organism: Pseudomonas sp. W03 (Prokaryotes > Bacteria > other Gammaproteobacteria > Pseudomonas) (part 1 of 3)
Genes are placed on KEGG's reference pathway by orthology. The organism may not use every step.

Reaction sequence 1:
Step 1: Pyruvate <=> (S)-2-Acetolactate. (S)-2-Acetolactate + CO2 <=> 2 Pyruvate (R00226, EC 2.2.1.6). Catalysed by acetolactate synthase I/II/III large subunit: SD196_12175, SD196_19995, SD196_21435, SD196_23050; acetolactate synthase I/III small subunit: ilvN (SD196_23045).
Step 2: (S)-2-Acetolactate <=> 3-Hydroxy-3-methyl-2-oxobutanoic acid (R05071, EC 1.1.1.86). Catalysed by ketol-acid reductoisomerase: ilvC (SD196_23040).
Step 3: 3-Hydroxy-3-methyl-2-oxobutanoic acid <=> (R)-2,3-Dihydroxy-3-methylbutanoate. (R)-2,3-Dihydroxy-3-methylbutanoate + NADP+ <=> 3-Hydroxy-3-methyl-2-oxobutanoic acid + NADPH + H+ (R04440, EC 1.1.1.86). Catalysed by ketol-acid reductoisomerase: ilvC.
- Alternative to steps 2-3: (S)-2-Acetolactate => (R)-2,3-Dihydroxy-3-methylbutanoate. (R)-2,3-Dihydroxy-3-methylbutanoate + NADP+ <=> (S)-2-Acetolactate + NADPH + H+ (R04439, EC 1.1.1.86). Catalysed by ketol-acid reductoisomerase: ilvC.
Step 4: (R)-2,3-Dihydroxy-3-methylbutanoate <=> 3-Methyl-2-oxobutanoic acid. (R)-2,3-Dihydroxy-3-methylbutanoate <=> 3-Methyl-2-oxobutanoic acid + H2O (R04441, EC 4.2.1.9). Catalysed by dihydroxy-acid dehydratase: ilvD (SD196_25570).
Step 5: 3-Methyl-2-oxobutanoic acid <=> L-Valine. L-Valine + 2-Oxoglutarate <=> 3-Methyl-2-oxobutanoic acid + L-Glutamate (R01214, EC 2.6.1.42). Catalysed by branched-chain amino acid aminotransferase: SD196_03685.
Step 6: New starting compound: 2-Oxobutanoate <=> (S)-2-Aceto-2-hydroxybutanoate. Pyruvate + 2-Oxobutanoate <=> (S)-2-Aceto-2-hydroxybutanoate + CO2 (R08648, EC 2.2.1.6). Catalysed by acetolactate synthase I/II/III large subunit: SD196_12175, SD196_19995, SD196_21435, SD196_23050; acetolactate synthase I/III small subunit: ilvN.
Step 7: (S)-2-Aceto-2-hydroxybutanoate <=> (R)-3-Hydroxy-3-methyl-2-oxopentanoate (R05069, EC 1.1.1.86). Catalysed by ketol-acid reductoisomerase: ilvC.
Step 8: (R)-3-Hydroxy-3-methyl-2-oxopentanoate <=> (R)-2,3-Dihydroxy-3-methylpentanoate. (R)-2,3-Dihydroxy-3-methylpentanoate + NADP+ <=> (R)-3-Hydroxy-3-methyl-2-oxopentanoate + NADPH + H+ (R05068, EC 1.1.1.86). Catalysed by ketol-acid reductoisomerase: ilvC.
Step 9: (R)-2,3-Dihydroxy-3-methylpentanoate <=> (S)-3-Methyl-2-oxopentanoic acid. (R)-2,3-Dihydroxy-3-methylpentanoate <=> (S)-3-Methyl-2-oxopentanoic acid + H2O (R05070, EC 4.2.1.9). Catalysed by dihydroxy-acid dehydratase: ilvD.
Step 10: (S)-3-Methyl-2-oxopentanoic acid <=> L-Isoleucine. L-Isoleucine + 2-Oxoglutarate <=> (S)-3-Methyl-2-oxopentanoic acid + L-Glutamate (R02199, EC 2.6.1.42). Catalysed by branched-chain amino acid aminotransferase: SD196_03685.

Reaction sequence 2:
Step 1: 5-Phospho-alpha-D-ribose 1-diphosphate <=> 1-(5-Phospho-D-ribosyl)-ATP. 1-(5-Phospho-D-ribosyl)-ATP + Diphosphate <=> ATP + 5-Phospho-alpha-D-ribose 1-diphosphate (R01071, EC 2.4.2.17). Catalysed by ATP phosphoribosyltransferase: hisG (SD196_05245); ATP phosphoribosyltransferase regulatory subunit: SD196_24375.
Step 2: 1-(5-Phospho-D-ribosyl)-ATP <=> Phosphoribosyl-AMP. 1-(5-Phospho-D-ribosyl)-ATP + H2O <=> Phosphoribosyl-AMP + Diphosphate (R04035, EC 3.6.1.31). Catalysed by phosphoribosyl-ATP pyrophosphohydrolase: SD196_02090.
Step 3: Phosphoribosyl-AMP <=> 5-(5-Phospho-D-ribosylaminoformimino)-1-(5-phosphoribosyl)-imidazole-4-carboxamide. Phosphoribosyl-AMP + H2O <=> 5-(5-Phospho-D-ribosylaminoformimino)-1-(5-phosphoribosyl)-imidazole-4-carboxamide (R04037, EC 3.5.4.19). Catalysed by phosphoribosyl-AMP cyclohydrolase: hisI (SD196_02095).
Step 4: 5-(5-Phospho-D-ribosylaminoformimino)-1-(5-phosphoribosyl)-imidazole-4-carboxamide <=> N-(5'-Phospho-D-1'-ribulosylformimino)-5-amino-1-(5''-phospho-D-ribosyl)-4-imidazolecarboxamide (R04640, EC 5.3.1.16). Catalysed by phosphoribosylformimino-5-aminoimidazole carboxamide ribotide isomerase: hisA (SD196_25315).
Step 5: N-(5'-Phospho-D-1'-ribulosylformimino)-5-amino-1-(5''-phospho-D-ribosyl)-4-imidazolecarboxamide <=> D-erythro-1-(Imidazol-4-yl)glycerol 3-phosphate. N-(5'-Phospho-D-1'-ribulosylformimino)-5-amino-1-(5''-phospho-D-ribosyl)-4-imidazolecarboxamide + L-Glutamine <=> D-erythro-1-(Imidazol-4-yl)glycerol 3-phosphate + 1-(5'-Phosphoribosyl)-5-amino-4-imidazolecarboxamide + L-Glutamate (R04558, EC 4.3.2.10). Catalysed by imidazole glycerol-phosphate synthase subunit HisF: hisF (SD196_25310); imidazole glycerol-phosphate synthase subunit HisH: hisH (SD196_25325).
Step 6: D-erythro-1-(Imidazol-4-yl)glycerol 3-phosphate <=> 3-(Imidazol-4-yl)-2-oxopropyl phosphate. D-erythro-1-(Imidazol-4-yl)glycerol 3-phosphate <=> 3-(Imidazol-4-yl)-2-oxopropyl phosphate + H2O (R03457, EC 4.2.1.19). Catalysed by imidazoleglycerol-phosphate dehydratase: hisB (SD196_25330).
Step 7: 3-(Imidazol-4-yl)-2-oxopropyl phosphate <=> L-Histidinol phosphate. L-Histidinol phosphate + 2-Oxoglutarate <=> 3-(Imidazol-4-yl)-2-oxopropyl phosphate + L-Glutamate (R03243, EC 2.6.1.9). Catalysed by histidinol-phosphate aminotransferase: hisC (SD196_05255), hisC (SD196_08455).
Step 8: L-Histidinol phosphate <=> L-Histidinol. L-Histidinol phosphate + H2O <=> L-Histidinol + Orthophosphate (R03013, EC 3.1.3.15). Catalysed by histidinol-phosphatase: SD196_08085, SD196_25755.
Step 9: L-Histidinol <=> L-Histidinal. L-Histidinol + NAD+ <=> L-Histidinal + NADH + H+ (R03012, EC 1.1.1.23). Catalysed by histidinol dehydrogenase: hisD (SD196_05250).
Step 10: L-Histidinal <=> L-Histidine. L-Histidinal + H2O + NAD+ <=> L-Histidine + NADH + H+ (R01163, EC 1.1.1.23). Catalysed by histidinol dehydrogenase: hisD.

Reaction sequence 3:
Step 1: L-Glutamate <=> L-Glutamyl-tRNA(Glu). tRNA(Glu) + L-Glutamate + ATP <=> L-Glutamyl-tRNA(Glu) + Diphosphate + AMP (R05578, EC 6.1.1.17). Catalysed by glutamyl-tRNA synthetase: gltX (SD196_19375).
Step 2: L-Glutamyl-tRNA(Glu) <=> (S)-4-Amino-5-oxopentanoate. L-Glutamyl-tRNA(Glu) + NADPH + H+ <=> (S)-4-Amino-5-oxopentanoate + tRNA(Glu) + NADP+ (R04109, EC 1.2.1.70). Catalysed by glutamyl-tRNA reductase: hemA (SD196_22740).
Step 3: (S)-4-Amino-5-oxopentanoate <=> 5-Aminolevulinate. 5-Aminolevulinate <=> (S)-4-Amino-5-oxopentanoate (R02272, EC 5.4.3.8). Catalysed by glutamate-1-semialdehyde 2,1-aminomutase: hemL (SD196_03665), SD196_27105.
Step 4: 5-Aminolevulinate <=> Porphobilinogen. 2 5-Aminolevulinate <=> Porphobilinogen + 2 H2O (R00036, EC 4.2.1.24). Catalysed by porphobilinogen synthase: hemB (SD196_01415).
Step 5: Porphobilinogen <=> Hydroxymethylbilane. 4 Porphobilinogen + H2O <=> Hydroxymethylbilane + 4 Ammonia (R00084, EC 2.5.1.61). Catalysed by hydroxymethylbilane synthase: hemC (SD196_01325).
Step 6: Hydroxymethylbilane <=> Uroporphyrinogen III. Hydroxymethylbilane <=> Uroporphyrinogen III + H2O (R03165, EC 4.2.1.75). Catalysed by uroporphyrinogen-III synthase: SD196_01330.
Step 7: Uroporphyrinogen III <=> Coproporphyrinogen III. Uroporphyrinogen III <=> Coproporphyrinogen III + 4 CO2 (R03197, EC 4.1.1.37). Catalysed by uroporphyrinogen decarboxylase: hemE (SD196_24840).
Step 8: Coproporphyrinogen III <=> Protoporphyrinogen IX. Coproporphyrinogen III + Oxygen <=> Protoporphyrinogen IX + 2 CO2 + 2 H2O (R03220, EC 1.3.3.3). Catalysed by coproporphyrinogen III oxidase: hemF (SD196_00170). Alternatively: Coproporphyrinogen III + 2 S-Adenosyl-L-methionine <=> Protoporphyrinogen IX + 2 CO2 + 2 L-Methionine + 2 5'-Deoxyadenosine (R06895, EC 1.3.98.3). Catalysed by oxygen-independent coproporphyrinogen III oxidase: hemN (SD196_06685), hemN (SD196_17705).
Step 9: Protoporphyrinogen IX => Protoporphyrin. Protoporphyrinogen IX + 3 Acceptor <=> Protoporphyrin + 3 Reduced acceptor (R12605, EC 1.3.99.-). Catalysed by protoporphyrinogen IX oxidase: hemJ (SD196_02865).
Step 10: Protoporphyrin <=> Heme. Protoporphyrin + Fe2+ <=> Heme + 2 H+ (R00310, EC 4.98.1.1). Catalysed by protoporphyrin/coproporphyrin ferrochelatase: hemH (SD196_22685).

Reaction sequence 4:
Step 1: GTP <=> 2,5-Diamino-6-(5-phospho-D-ribosylamino)pyrimidin-4(3H)-one. GTP + 4 H2O <=> Formate + 2,5-Diamino-6-(5-phospho-D-ribosylamino)pyrimidin-4(3H)-one + 2 Orthophosphate (R00425, EC 3.5.4.25). Catalysed by GTP cyclohydrolase II: ribA (SD196_03440); 3,4-dihydroxy 2-butanone 4-phosphate synthase / GTP cyclohydrolase II: ribBA (SD196_03405), SD196_11825.
Step 2: 2,5-Diamino-6-(5-phospho-D-ribosylamino)pyrimidin-4(3H)-one <=> 5-Amino-6-(5'-phosphoribosylamino)uracil. 2,5-Diamino-6-(5-phospho-D-ribosylamino)pyrimidin-4(3H)-one + H2O <=> 5-Amino-6-(5'-phosphoribosylamino)uracil + Ammonia (R03459, EC 3.5.4.26). Catalysed by diaminohydroxyphosphoribosylaminopyrimidine deaminase / 5-amino-6-(5-phosphoribosylamino)uracil reductase: ribD (SD196_03395).
Step 3: 5-Amino-6-(5'-phosphoribosylamino)uracil <=> 5-Amino-6-(5'-phospho-D-ribitylamino)uracil. 5-Amino-6-(5'-phospho-D-ribitylamino)uracil + NADP+ <=> 5-Amino-6-(5'-phosphoribosylamino)uracil + NADPH + H+ (R03458, EC 1.1.1.193). Catalysed by diaminohydroxyphosphoribosylaminopyrimidine deaminase / 5-amino-6-(5-phosphoribosylamino)uracil reductase: ribD.
Step 4: 5-Amino-6-(5'-phospho-D-ribitylamino)uracil <=> 5-Amino-6-(1-D-ribitylamino)uracil. 5-Amino-6-(5'-phospho-D-ribitylamino)uracil + H2O <=> 5-Amino-6-(1-D-ribitylamino)uracil + Orthophosphate (R07280, EC 3.1.3.104). Catalysed by FMN hydrolase / 5-amino-6-(5-phospho-D-ribitylamino)uracil phosphatase: SD196_26195.
Step 5: New starting compound: D-Ribulose 5-phosphate <=> L-3,4-Dihydroxybutan-2-one 4-phosphate. D-Ribulose 5-phosphate <=> L-3,4-Dihydroxybutan-2-one 4-phosphate + Formate (R07281, EC 4.1.99.12). Catalysed by 3,4-dihydroxy 2-butanone 4-phosphate synthase / GTP cyclohydrolase II: ribBA, SD196_11825.
Step 6: 5-Amino-6-(1-D-ribitylamino)uracil + L-3,4-Dihydroxybutan-2-one 4-phosphate <=> 6,7-Dimethyl-8-(D-ribityl)lumazine. 5-Amino-6-(1-D-ribitylamino)uracil + L-3,4-Dihydroxybutan-2-one 4-phosphate <=> 6,7-Dimethyl-8-(D-ribityl)lumazine + 2 H2O + Orthophosphate (R04457, EC 2.5.1.78). Catalysed by 6,7-dimethyl-8-ribityllumazine synthase: ribE (SD196_03410).
Step 7: 6,7-Dimethyl-8-(D-ribityl)lumazine <=> Riboflavin. 2 6,7-Dimethyl-8-(D-ribityl)lumazine <=> Riboflavin + 5-Amino-6-(1-D-ribitylamino)uracil (R00066, EC 2.5.1.9). Catalysed by riboflavin synthase: SD196_03400.
Step 8: Riboflavin <=> FMN. ATP + Riboflavin <=> ADP + FMN (R00549, EC 2.7.1.26). Catalysed by riboflavin kinase / FMN adenylyltransferase: ribF (SD196_04475).
Step 9: FMN <=> FAD. ATP + FMN <=> Diphosphate + FAD (R00161, EC 2.7.7.2). Catalysed by riboflavin kinase / FMN adenylyltransferase: ribF.

Reaction sequence 5:
Step 1: Chorismate <=> 4-Hydroxybenzoate. 4-Hydroxybenzoate + Pyruvate <=> Chorismate (R01302, EC 4.1.3.40). Catalysed by chorismate lyase: SD196_26590.
Step 2: 4-Hydroxybenzoate + all-trans-Polyprenyl diphosphate <=> 4-Hydroxy-3-polyprenylbenzoate. all-trans-Polyprenyl diphosphate + 4-Hydroxybenzoate <=> 4-Hydroxy-3-polyprenylbenzoate + Diphosphate (R05000, EC 2.5.1.39). Catalysed by 4-hydroxybenzoate polyprenyltransferase: ubiA (SD196_26595).
Step 3: 4-Hydroxy-3-polyprenylbenzoate <=> 2-Polyprenylphenol. 2-Polyprenylphenol + CO2 <=> 4-Hydroxy-3-polyprenylbenzoate (R04985, EC 4.1.1.98). Catalysed by 4-hydroxy-3-polyprenylbenzoate decarboxylase: ubiD (SD196_01440); flavin prenyltransferase: ubiX (SD196_04050), SD196_12505.
Step 4: 2-Polyprenylphenol <=> 2-Polyprenyl-6-hydroxyphenol. 2-Polyprenylphenol + NADPH + H+ + Oxygen <=> 2-Polyprenyl-6-hydroxyphenol + NADP+ + H2O (R08768, EC 1.14.13.240). Catalysed by 2-polyprenylphenol 6-hydroxylase: SD196_01565.
Step 5: 2-Polyprenyl-6-hydroxyphenol <=> 2-Polyprenyl-6-methoxyphenol. 2-Polyprenyl-6-hydroxyphenol + S-Adenosyl-L-methionine <=> 2-Polyprenyl-6-methoxyphenol + S-Adenosyl-L-homocysteine (R08769, EC 2.1.1.222). Catalysed by 2-polyprenyl-6-hydroxyphenyl methylase / 3-demethylubiquinone-9 3-methyltransferase: ubiG (SD196_08425).
Step 6: 2-Polyprenyl-6-methoxyphenol <=> 2-Methoxy-6-all-trans-polyprenyl-1,4-benzoquinol. 2-Polyprenyl-6-methoxyphenol + Oxygen <=> 2-Methoxy-6-all-trans-polyprenyl-1,4-benzoquinol + H2O (R12658, EC 1.14.13.-). Catalysed by 2-octaprenyl-6-methoxyphenol hydroxylase: ubiH (SD196_01560).
Step 7: 2-Methoxy-6-all-trans-polyprenyl-1,4-benzoquinol <=> 5-Methoxy-2-methyl-3-(all-trans-polyprenyl)benzene-1,4-diol. S-Adenosyl-L-methionine + 2-Methoxy-6-all-trans-polyprenyl-1,4-benzoquinol <=> S-Adenosyl-L-homocysteine + 5-Methoxy-2-methyl-3-(all-trans-polyprenyl)benzene-1,4-diol (R09737, EC 2.1.1.201). Catalysed by demethylmenaquinone methyltransferase / 2-methoxy-6-polyprenyl-1,4-benzoquinol methylase: ubiE (SD196_02110).
Step 8: 5-Methoxy-2-methyl-3-(all-trans-polyprenyl)benzene-1,4-diol <=> 3-Demethylubiquinol. 5-Methoxy-2-methyl-3-(all-trans-polyprenyl)benzene-1,4-diol + Reduced acceptor + Oxygen <=> 3-Demethylubiquinol + Acceptor + H2O (R12067, EC 1.14.99.60). Catalysed by 3-demethoxyubiquinol 3-hydroxylase: coq7 (SD196_02835).
Step 9: 3-Demethylubiquinol <=> Ubiquinol. S-Adenosyl-L-methionine + 3-Demethylubiquinol <=> S-Adenosyl-L-homocysteine + Ubiquinol (R12657, EC 2.1.1.64). Catalysed by 2-polyprenyl-6-hydroxyphenyl methylase / 3-demethylubiquinone-9 3-methyltransferase: ubiG.

Reaction sequence 6:
Step 1: D-Glyceraldehyde 3-phosphate + Pyruvate <=> 1-Deoxy-D-xylulose 5-phosphate. Pyruvate + D-Glyceraldehyde 3-phosphate <=> 1-Deoxy-D-xylulose 5-phosphate + CO2 (R05636, EC 2.2.1.7). Catalysed by 1-deoxy-D-xylulose-5-phosphate synthase: dxs (SD196_03895).
Step 2: 1-Deoxy-D-xylulose 5-phosphate <=> 2-C-Methyl-D-erythritol 4-phosphate. 2-C-Methyl-D-erythritol 4-phosphate + NADP+ <=> 1-Deoxy-D-xylulose 5-phosphate + NADPH + H+ (R05688, EC 1.1.1.267). Catalysed by 1-deoxy-D-xylulose-5-phosphate reductoisomerase: ispC (SD196_20545).
Step 3: 2-C-Methyl-D-erythritol 4-phosphate <=> 4-(Cytidine 5'-diphospho)-2-C-methyl-D-erythritol. 2-C-Methyl-D-erythritol 4-phosphate + CTP <=> 4-(Cytidine 5'-diphospho)-2-C-methyl-D-erythritol + Diphosphate (R05633, EC 2.7.7.60). Catalysed by 2-C-methyl-D-erythritol 4-phosphate cytidylyltransferase: ispD (SD196_20460).
Step 4: 4-(Cytidine 5'-diphospho)-2-C-methyl-D-erythritol <=> 2-Phospho-4-(cytidine 5'-diphospho)-2-C-methyl-D-erythritol. 4-(Cytidine 5'-diphospho)-2-C-methyl-D-erythritol + ATP <=> 2-Phospho-4-(cytidine 5'-diphospho)-2-C-methyl-D-erythritol + ADP (R05634, EC 2.7.1.148). Catalysed by 4-diphosphocytidyl-2-C-methyl-D-erythritol kinase: ispE (SD196_22755).
Step 5: 2-Phospho-4-(cytidine 5'-diphospho)-2-C-methyl-D-erythritol <=> 2-C-Methyl-D-erythritol 2,4-cyclodiphosphate. 2-Phospho-4-(cytidine 5'-diphospho)-2-C-methyl-D-erythritol <=> 2-C-Methyl-D-erythritol 2,4-cyclodiphosphate + CMP (R05637, EC 4.6.1.12). Catalysed by 2-C-methyl-D-erythritol 2,4-cyclodiphosphate synthase: ispF (SD196_20430).
Step 6: 2-C-Methyl-D-erythritol 2,4-cyclodiphosphate <=> 1-Hydroxy-2-methyl-2-butenyl 4-diphosphate. 2-C-Methyl-D-erythritol 2,4-cyclodiphosphate + 2 Reduced ferredoxin <=> 1-Hydroxy-2-methyl-2-butenyl 4-diphosphate + H2O + 2 Oxidized ferredoxin (R08689, EC 1.17.7.1). Catalysed by (E)-4-hydroxy-3-methylbut-2-enyl-diphosphate synthase: ispG (SD196_21250). Alternatively: 1-Hydroxy-2-methyl-2-butenyl 4-diphosphate + H2O + Oxidized flavodoxin <=> 2-C-Methyl-D-erythritol 2,4-cyclodiphosphate + Reduced flavodoxin (R10859, EC 1.17.7.3). Catalysed by (E)-4-hydroxy-3-methylbut-2-enyl-diphosphate synthase: ispG.
Step 7: 1-Hydroxy-2-methyl-2-butenyl 4-diphosphate <=> Isopentenyl diphosphate. 1-Hydroxy-2-methyl-2-butenyl 4-diphosphate + 2 Reduced ferredoxin + 2 H+ <=> Isopentenyl diphosphate + 2 Oxidized ferredoxin + H2O (R05884, EC 1.17.7.4). Catalysed by 4-hydroxy-3-methylbut-2-en-1-yl diphosphate reductase: ispH (SD196_04495).
Step 8: Isopentenyl diphosphate <=> Dimethylallyl diphosphate (R01123, EC 5.3.3.2). Catalysed by isopentenyl-diphosphate Delta-isomerase: idi (SD196_23880).

Reaction sequence 7:
Step 1: L-Glutamyl-tRNA(Glu) <=> (S)-4-Amino-5-oxopentanoate. Reaction R04109 (hemA), as in step 2 of reaction sequence 3.
Step 2: (S)-4-Amino-5-oxopentanoate <=> 5-Aminolevulinate. Reaction R02272 (hemL, SD196_27105), as in step 3 of reaction sequence 3.
Step 3: 5-Aminolevulinate <=> Porphobilinogen. Reaction R00036 (hemB), as in step 4 of reaction sequence 3.
Step 4: Porphobilinogen <=> Hydroxymethylbilane. Reaction R00084 (hemC), as in step 5 of reaction sequence 3.
Step 5: Hydroxymethylbilane <=> Uroporphyrinogen III. Reaction R03165 (SD196_01330), as in step 6 of reaction sequence 3.
Step 6: Uroporphyrinogen III <=> Precorrin 2. 2 S-Adenosyl-L-methionine + Uroporphyrinogen III <=> 2 S-Adenosyl-L-homocysteine + Precorrin 2 (R03194, EC 2.1.1.107). Catalysed by uroporphyrin-III C-methyltransferase / precorrin-2 dehydrogenase / sirohydrochlorin ferrochelatase: cysG (SD196_16270); uroporphyrin-III C-methyltransferase: cobA (SD196_10785); uroporphyrin-III C-methyltransferase: SD196_01335.
Step 7: Precorrin 2 <=> Sirohydrochlorin. Precorrin 2 + NAD+ <=> Sirohydrochlorin + NADH + H+ (R03947, EC 1.3.1.76). Catalysed by uroporphyrin-III C-methyltransferase / precorrin-2 dehydrogenase / sirohydrochlorin ferrochelatase: cysG.
Step 8: Sirohydrochlorin <=> Siroheme. Siroheme + 2 H+ <=> Fe2+ + Sirohydrochlorin (R02864, EC 4.99.1.4). Catalysed by uroporphyrin-III C-methyltransferase / precorrin-2 dehydrogenase / sirohydrochlorin ferrochelatase: cysG.

Reaction sequence 8:
Step 1: Chorismate <=> 4-Hydroxybenzoate. Reaction R01302 (SD196_26590), as in step 1 of reaction sequence 5.
Step 2: 4-Hydroxybenzoate + all-trans-Polyprenyl diphosphate <=> 4-Hydroxy-3-polyprenylbenzoate. Reaction R05000 (ubiA), as in step 2 of reaction sequence 5.
Step 3: 4-Hydroxy-3-polyprenylbenzoate <=> 2-Polyprenylphenol. Reaction R04985 (ubiD, ubiX, SD196_12505), as in step 3 of reaction sequence 5.
Step 4: 2-Polyprenylphenol <=> 2-Polyprenyl-6-hydroxyphenol. 2-Polyprenylphenol + Prephenate + Acceptor <=> 2-Polyprenyl-6-hydroxyphenol + Phenylpyruvate + CO2 + Reduced acceptor (R13439, EC 1.97.1.15). Catalysed by 2-(all-trans-polyprenyl)phenol 6-hydroxylase (prephenate) UbiU: SD196_21670; 2-(all-trans-polyprenyl)phenol 6-hydroxylase (prephenate) UbiV: SD196_21665.
Step 5: 2-Polyprenyl-6-hydroxyphenol <=> 2-Polyprenyl-6-methoxyphenol. Reaction R08769 (ubiG), as in step 5 of reaction sequence 5.
Step 6: 2-Polyprenyl-6-methoxyphenol <=> 2-Methoxy-6-all-trans-polyprenyl-1,4-benzoquinol. 2-Polyprenyl-6-methoxyphenol + Prephenate + Acceptor <=> 2-Methoxy-6-all-trans-polyprenyl-1,4-benzoquinol + Phenylpyruvate + CO2 + Reduced acceptor (R13440, EC 1.97.1.15). Catalysed by 2-(all-trans-polyprenyl)phenol 6-hydroxylase (prephenate) UbiU: SD196_21670; 2-(all-trans-polyprenyl)phenol 6-hydroxylase (prephenate) UbiV: SD196_21665.
Step 7: 2-Methoxy-6-all-trans-polyprenyl-1,4-benzoquinol <=> 5-Methoxy-2-methyl-3-(all-trans-polyprenyl)benzene-1,4-diol. Reaction R09737 (ubiE), as in step 7 of reaction sequence 5.
Step 8: 5-Methoxy-2-methyl-3-(all-trans-polyprenyl)benzene-1,4-diol <=> 3-Demethylubiquinol. 5-Methoxy-2-methyl-3-(all-trans-polyprenyl)benzene-1,4-diol + Prephenate + Acceptor <=> 3-Demethylubiquinol + Phenylpyruvate + CO2 + Reduced acceptor (R13441, EC 1.97.1.15). Catalysed by 2-(all-trans-polyprenyl)phenol 6-hydroxylase (prephenate) UbiU: SD196_21670; 2-(all-trans-polyprenyl)phenol 6-hydroxylase (prephenate) UbiV: SD196_21665.
Step 9: 3-Demethylubiquinol <=> Ubiquinol. Reaction R12657 (ubiG), as in step 9 of reaction sequence 5.

Reaction sequence 9:
Step 1: Phosphoenolpyruvate + D-Erythrose 4-phosphate <=> 2-Dehydro-3-deoxy-D-arabino-heptonate 7-phosphate. Phosphoenolpyruvate + D-Erythrose 4-phosphate + H2O <=> 2-Dehydro-3-deoxy-D-arabino-heptonate 7-phosphate + Orthophosphate (R01826, EC 2.5.1.54). Catalysed by 3-deoxy-7-phosphoheptulonate synthase: SD196_03270, SD196_10620, SD196_18190.
Step 2: 2-Dehydro-3-deoxy-D-arabino-heptonate 7-phosphate <=> 3-Dehydroquinate. 2-Dehydro-3-deoxy-D-arabino-heptonate 7-phosphate <=> 3-Dehydroquinate + Orthophosphate (R03083, EC 4.2.3.4). Catalysed by 3-dehydroquinate synthase: aroB (SD196_24860).
Step 3: 3-Dehydroquinate <=> 3-Dehydroshikimate. 3-Dehydroquinate <=> 3-Dehydroshikimate + H2O (R03084, EC 4.2.1.10). Catalysed by 3-dehydroquinate dehydratase II: aroQ (SD196_11625), aroQ (SD196_23985).
Step 4: 3-Dehydroshikimate <=> Shikimate. Shikimate + NADP+ <=> 3-Dehydroshikimate + NADPH + H+ (R02413, EC 1.1.1.25). Catalysed by shikimate dehydrogenase: aroE (SD196_00175).
Step 5: Shikimate <=> Shikimate 3-phosphate. ATP + Shikimate <=> ADP + Shikimate 3-phosphate (R02412, EC 2.7.1.71). Catalysed by shikimate kinase: aroK (SD196_24865).
Step 6: Shikimate 3-phosphate <=> 5-O-(1-Carboxyvinyl)-3-phosphoshikimate. Phosphoenolpyruvate + Shikimate 3-phosphate <=> Orthophosphate + 5-O-(1-Carboxyvinyl)-3-phosphoshikimate (R03460, EC 2.5.1.19). Catalysed by cyclohexadieny/prephenate dehydrogenase / 3-phosphoshikimate 1-carboxyvinyltransferase: SD196_08460.
Step 7: 5-O-(1-Carboxyvinyl)-3-phosphoshikimate <=> Chorismate. 5-O-(1-Carboxyvinyl)-3-phosphoshikimate <=> Chorismate + Orthophosphate (R01714, EC 4.2.3.5). Catalysed by chorismate synthase: aroC (SD196_10405).

Reaction sequence 10:
Step 1: Chorismate <=> Anthranilate. Chorismate + Ammonia <=> Anthranilate + Pyruvate + H2O (R00985, EC 4.1.3.27). Catalysed by anthranilate synthase component I: trpE (SD196_02690); anthranilate synthase component II: SD196_02805. Alternatively: Chorismate + L-Glutamine <=> Anthranilate + Pyruvate + L-Glutamate (R00986, EC 4.1.3.27). Catalysed by anthranilate synthase component I: trpE; anthranilate synthase component II: SD196_02805.
Step 2: Anthranilate <=> N-(5-Phospho-D-ribosyl)anthranilate. N-(5-Phospho-D-ribosyl)anthranilate + Diphosphate <=> Anthranilate + 5-Phospho-alpha-D-ribose 1-diphosphate (R01073, EC 2.4.2.18). Catalysed by anthranilate phosphoribosyltransferase: trpD (SD196_02810).
Step 3: N-(5-Phospho-D-ribosyl)anthranilate <=> 1-(2-Carboxyphenylamino)-1-deoxy-D-ribulose 5-phosphate (R03509, EC 5.3.1.24). Catalysed by phosphoribosylanthranilate isomerase: SD196_19240.
Step 4: 1-(2-Carboxyphenylamino)-1-deoxy-D-ribulose 5-phosphate <=> Indoleglycerol phosphate. 1-(2-Carboxyphenylamino)-1-deoxy-D-ribulose 5-phosphate <=> Indoleglycerol phosphate + CO2 + H2O (R03508, EC 4.1.1.48). Catalysed by indole-3-glycerol phosphate synthase: trpC (SD196_02815).
Step 5: Indoleglycerol phosphate <=> L-Tryptophan. L-Serine + Indoleglycerol phosphate <=> L-Tryptophan + D-Glyceraldehyde 3-phosphate + H2O (R02722, EC 4.2.1.20). Catalysed by tryptophan synthase alpha chain: trpA (SD196_00240); tryptophan synthase beta chain: trpB (SD196_00245).

Reaction sequence 11:
Step 1: Acetyl-CoA + Oxaloacetate <=> Citrate. Citrate + CoA <=> Acetyl-CoA + H2O + Oxaloacetate (R00351, EC 2.3.3.1, 2.3.3.5). Catalysed by citrate synthase: gltA (SD196_16640), SD196_17215; 2-methylcitrate synthase: prpC (SD196_04105).
Step 2: Citrate <=> cis-Aconitate. Citrate <=> cis-Aconitate + H2O (R01325, EC 4.2.1.3). Catalysed by aconitate hydratase 2 / 2-methylisocitrate dehydratase: acnB (SD196_10840); aconitate hydratase A / 2-methylisocitrate dehydratase: acnA (SD196_17620).
Step 3: cis-Aconitate <=> Isocitrate. Isocitrate <=> cis-Aconitate + H2O (R01900, EC 4.2.1.3). Catalysed by aconitate hydratase 2 / 2-methylisocitrate dehydratase: acnB; aconitate hydratase A / 2-methylisocitrate dehydratase: acnA.
Step 4: Isocitrate <=> Glyoxylate. Isocitrate <=> Succinate + Glyoxylate (R00479, EC 4.1.3.1). Catalysed by isocitrate/methylisocitrate lyase: SD196_16380.
Step 5: Acetyl-CoA + Glyoxylate <=> (S)-Malate. (S)-Malate + CoA <=> Acetyl-CoA + H2O + Glyoxylate (R00472, EC 2.3.3.9). Catalysed by malate synthase: SD196_02335.
Step 6: (S)-Malate <=> Oxaloacetate. (S)-Malate + NAD+ <=> Oxaloacetate + NADH + H+ (R00342, EC 1.1.1.37). Catalysed by malate dehydrogenase: SD196_05965.

Reaction sequence 12:
Step 1: L-Aspartate <=> 4-Phospho-L-aspartate. ATP + L-Aspartate <=> ADP + 4-Phospho-L-aspartate (R00480, EC 2.7.2.4). Catalysed by aspartate kinase: SD196_08620.
Step 2: 4-Phospho-L-aspartate <=> L-Aspartate 4-semialdehyde. L-Aspartate 4-semialdehyde + Orthophosphate + NADP+ <=> 4-Phospho-L-aspartate + NADPH + H+ (R02291, EC 1.2.1.11). Catalysed by aspartate-semialdehyde dehydrogenase: asd (SD196_19265).
Step 3: L-Aspartate 4-semialdehyde <=> L-Homoserine. L-Homoserine + NAD+ <=> L-Aspartate 4-semialdehyde + NADH + H+ (R01773, EC 1.1.1.3). Catalysed by homoserine dehydrogenase: SD196_12245, SD196_21000. Alternatively: L-Homoserine + NADP+ <=> L-Aspartate 4-semialdehyde + NADPH + H+ (R01775, EC 1.1.1.3). Catalysed by homoserine dehydrogenase: SD196_12245, SD196_21000.
Step 4: L-Homoserine <=> O-Phospho-L-homoserine. ATP + L-Homoserine <=> ADP + O-Phospho-L-homoserine (R01771, EC 2.7.1.39). Catalysed by phosphoserine / homoserine phosphotransferase: thrH (SD196_10670); homoserine kinase type II: SD196_00910.
Step 5: O-Phospho-L-homoserine <=> L-Threonine. O-Phospho-L-homoserine + H2O <=> L-Threonine + Orthophosphate (R01466, EC 4.2.3.1). Catalysed by threonine synthase: SD196_12235, thrC (SD196_20995).

Reaction sequence 13:
Step 1: L-Valine <=> 3-Methyl-2-oxobutanoic acid. Reaction R01214 (SD196_03685), as in step 5 of reaction sequence 1.
Step 2: 3-Methyl-2-oxobutanoic acid <=> 2-Dehydropantoate. 5,10-Methylenetetrahydrofolate + 3-Methyl-2-oxobutanoic acid + H2O <=> Tetrahydrofolate + 2-Dehydropantoate (R01226, EC 2.1.2.11). Catalysed by 3-methyl-2-oxobutanoate hydroxymethyltransferase: panB (SD196_23160).
Step 3: 2-Dehydropantoate <=> (R)-Pantoate. (R)-Pantoate + NADP+ <=> 2-Dehydropantoate + NADPH + H+ (R02472, EC 1.1.1.169). Catalysed by 2-dehydropantoate 2-reductase: SD196_05505, SD196_10635.
Step 4: New starting compound: L-Aspartate <=> beta-Alanine. L-Aspartate <=> beta-Alanine + CO2 (R00489, EC 4.1.1.11). Catalysed by aspartate 1-decarboxylase: SD196_23170.
Step 5: (R)-Pantoate + beta-Alanine <=> Pantothenate. ATP + (R)-Pantoate + beta-Alanine <=> AMP + Diphosphate + Pantothenate (R02473, EC 6.3.2.1). Catalysed by pantoate--beta-alanine ligase: panC (SD196_23165).

Reaction sequence 14:
Step 1: 3-Methyl-2-oxobutanoic acid + Acetyl-CoA <=> alpha-Isopropylmalate. alpha-Isopropylmalate + CoA <=> Acetyl-CoA + 3-Methyl-2-oxobutanoic acid + H2O (R01213, EC 2.3.3.13). Catalysed by 2-isopropylmalate synthase: leuA (SD196_21195).
Step 2: alpha-Isopropylmalate <=> (2R,3S)-3-Isopropylmalate. alpha-Isopropylmalate <=> 2-Isopropylmaleate + H2O (R03968, EC 4.2.1.33). Catalysed by 3-isopropylmalate/(R)-2-methylmalate dehydratase large subunit: leuC (SD196_19285); 3-isopropylmalate/(R)-2-methylmalate dehydratase small subunit: leuD (SD196_19280). Then: (2R,3S)-3-Isopropylmalate <=> 2-Isopropylmaleate + H2O (R04001, EC 4.2.1.33). Catalysed by 3-isopropylmalate/(R)-2-methylmalate dehydratase large subunit: leuC; 3-isopropylmalate/(R)-2-methylmalate dehydratase small subunit: leuD.
Step 3: (2R,3S)-3-Isopropylmalate => 4-Methyl-2-oxopentanoate. (2R,3S)-3-Isopropylmalate + NAD+ <=> (2S)-2-Isopropyl-3-oxosuccinate + NADH + H+ (R04426, EC 1.1.1.85). Catalysed by 3-isopropylmalate dehydrogenase: leuB (SD196_19270). Then: 4-Methyl-2-oxopentanoate + CO2 <=> (2S)-2-Isopropyl-3-oxosuccinate (R01652). Non-enzymatic.

Reaction sequence 15:
Step 1: D-Glucose 1-phosphate <=> dTDP-glucose. dTTP + D-Glucose 1-phosphate <=> Diphosphate + dTDP-glucose (R02328, EC 2.7.7.24). Catalysed by glucose-1-phosphate thymidylyltransferase: rfbA (SD196_25485), rfbA (SD196_25985).

This pathway is Biosynthesis of secondary metabolites - Pseudomonas sp. W03.
KEGG pathway pswo01110
Class: Pathway map
